gallate degradation I in Pseudomonas putida KT2440
Subsystem of Generated from BioCyc Pathway/Genome Database (SystemsBioinformatics/pub-data), a genome-scale metabolic model of Pseudomonas putida KT2440. It holds 3 reactions and 4 genes.
The model file names no subsystems; reactions are grouped by the subsystem or pathway that their identifiers have in BiGG, VMH, KEGG or MetaCyc, so a group may be only a fragment of its pathway.

1. GalA, EC 1.13.11.57
   gallate + oxygen => (1E)-4-oxobut-1-ene-1,2,4-tricarboxylate + 2 H+  (CCO-CYTOSOL)
   Genes: PP_2518
   Note: BIOCYC: GALLATE-DIOXYGENASE-RXN

2. rxn03050, EC 4.2.1.83
   (1E,3E)-4-hydroxybuta-1,3-diene-1,2,4-tricarboxylate + H2O => 2-hydroxy-4-oxobutane-1,2,4-tricarboxylate  (CCO-CYTOSOL)
   Genes: PP_2515
   Note: BIOCYC: RXN-2463

3. 4-Hydroxy-4-carboxymethyl-2-oxoglutarate pyruvate-lyase, EC 4.1.3.17
   2-hydroxy-4-oxobutane-1,2,4-tricarboxylate => oxaloacetate + pyruvate  (CCO-CYTOSOL)
   Genes: (PP_4462) or (PP_2514)
   Note: BIOCYC: RXN-2464

Genes: PP_2518, PP_2515, PP_4462, PP_2514